# Cardiolipin Biosynthesis CL(a-15:0/i-15:0/16:0/20:0) (PW535161)

Organism: Mus musculus
Category: Metabolic
Propagated by homology from PW411057

## Description
Cardiolipin (CL) is an important component of the inner mitochondrial membrane where it constitutes about 20% of the total lipid composition. It is essential for the optimal function of numerous enzymes that are involved in mitochondrial energy metabolism (Wikipedia). Cardiolipin biosynthesis occurs mainly in the mitochondria, but there also exists an alternative synthesis route for CDP-diacylglycerol that takes place in the endoplasmic reticulum. This second route may supplement this pathway. All membrane-localized enzymes are coloured dark green in the image. First, dihydroxyacetone phosphate (or glycerone phosphate) from glycolysis is used by the cytosolic enzyme glycerol-3-phosphate dehydrogenase [NAD(+)] to synthesize sn-glycerol 3-phosphate. Second, the mitochondrial outer membrane enzyme glycerol-3-phosphate acyltransferase esterifies an acyl-group to the sn-1 position of sn-glycerol 3-phosphate to form 1-acyl-sn-glycerol 3-phosphate (lysophosphatidic acid or LPA). Third, the enzyme 1-acyl-sn-glycerol-3-phosphate acyltransferase converts LPA into phosphatidic acid (PA or 1,2-diacyl-sn-glycerol 3-phosphate) by esterifying an acyl-group to the sn-2 position of the glycerol backbone. PA is then transferred to the inner mitochondrial membrane to continue cardiolipin synthesis. Fourth, magnesium-dependent phosphatidate cytidylyltransferase catalyzes the conversion of PA into CDP-diacylglycerol. Fifth, CDP-diacylglycerol--glycerol-3-phosphate 3-phosphatidyltransferase synthesizes phosphatidylglycerophosphate (PGP). Sixth, phosphatidylglycerophosphatase and protein-tyrosine phosphatase dephosphorylates PGP to form phosphatidylglycerol (PG). Last, cardiolipin synthase catalyzes the synthesis of cardiolipin by transferring a phosphatidyl group from a second CDP-diacylglycerol to PG. It requires a divalent metal cation cofactor.